P3_C11 (Mvgnu/glyclact): Central Metabolism
Organism: an organism or community that the file does not name
3 reactions and 2 genes.
The model file names no subsystems; reactions are grouped by the subsystem or pathway that their identifiers have in BiGG, VMH, KEGG or MetaCyc, so a group may be only a fragment of its pathway.

1. Glycerol-3-phosphate dehydrogenase (FAD) (G3PD), EC 1.1.5.3, 1.1.99.5
   FAD + Glycerol 3-phosphate <-> Dihydroxyacetone phosphate + FADH2  (cytosol)
   Genes: FEBAMMCA_02113

2. Inositol 2-dehydrogenase (INS2D), EC 1.1.1.18
   Myo-Inositol + NAD+ -> 2-Inosose + H+ + NADH  (cytosol)
   Genes: FEBAMMCA_03000

3. Vinylacetyl-CoA Delta-isomerase (VACOAI), EC 5.3.3.3
   Vinylacetyl-CoA <-> Crotonoyl-CoA  (cytosol)